One subsystem of Lactobacillus parabuchneri strain FAM21834 (Tjmoutinho/Lactobacillus), a genome-scale metabolic model of Lentilactobacillus parabuchneri: 6 reactions and 1 gene.
The model file names no subsystems; reactions are grouped by the subsystem or pathway that their identifiers have in BiGG, VMH, KEGG or MetaCyc, so a group may be only a fragment of its pathway.

1. hydroxycinnamoyl-CoA:anthocyanidin 3,5-diglucoside 5-O-glucoside-6'''-O-hydroxycinnamoyltransferase, EC 2.3.1.153
   4-Coumaroyl-CoA + Pelargonin <-> CoA + Pelargonidin 3-O-beta-D-glucoside 5-O-(6-coumaroyl-beta-D-glucoside)  (cytosol)
   Genes: 152331_._20_._peg_._1796

2. hydroxycinnamoyl-CoA:anthocyanidin 3,5-diglucoside 5-O-glucoside-6'''-O-hydroxycinnamoyltransferase, EC 2.3.1.153
   Caffeoyl-CoA + Cyanin <-> CoA + Cyanidin 3-glucoside 5-caffeoylglucoside  (cytosol)
   Genes: 152331_._20_._peg_._1796

3. hydroxycinnamoyl-CoA:anthocyanidin 3,5-diglucoside 5-O-glucoside-6'''-O-hydroxycinnamoyltransferase, EC 2.3.1.153
   Caffeoyl-CoA + Delphin <-> CoA + Delphinidin 3-glucoside 5-caffoyl-glucoside  (cytosol)
   Genes: 152331_._20_._peg_._1796

4. hydroxycinnamoyl-CoA:anthocyanidin 3,5-diglucoside 5-O-glucoside-6'''-O-hydroxycinnamoyltransferase, EC 2.3.1.153
   4-Coumaroyl-CoA + Delphin <-> CoA + Delphinidin 3-O-beta-D-glucoside 5-O-(6-coumaroyl-beta-D-glucoside)  (cytosol)
   Genes: 152331_._20_._peg_._1796

5. hydroxycinnamoyl-CoA:anthocyanidin 3,5-diglucoside 5-O-glucoside-6'''-O-hydroxycinnamoyltransferase, EC 2.3.1.153
   Caffeoyl-CoA + Pelargonin <-> CoA + Pelargonidin 3-glucoside 5-caffeoylglucoside  (cytosol)
   Genes: 152331_._20_._peg_._1796

6. hydroxycinnamoyl-CoA:anthocyanidin 3,5-diglucoside 5-O-glucoside-6'''-O-hydroxycinnamoyltransferase, EC 2.3.1.153
   4-Coumaroyl-CoA + Cyanin <-> CoA + Cyanidin 3-O-beta-D-glucoside 5-O-(6-coumaroyl-beta-D-glucoside)  (cytosol)
   Genes: 152331_._20_._peg_._1796

Subsystem: Anthocyanin biosynthesis